Central Metabolism in Sutterella wadsworthensis 2 1 59BFAA
Subsystem of EMBL GEMs Sutterella wadsworthensis 2 1 59BFAA, a genome-scale metabolic model of Sutterella wadsworthensis 2 1 59BFAA. It holds 3 reactions and 1 gene.
The model file names no subsystems; reactions are grouped by the subsystem or pathway that their identifiers have in BiGG, VMH, KEGG or MetaCyc, so a group may be only a fragment of its pathway.

reaction | equation | compartment | EC | gene rule | PMID
G3PD: Glycerol-3-phosphate dehydrogenase (FAD) | FAD + Glycerol 3-phosphate → Dihydroxyacetone phosphate + FADH2 | cytosol | 1.1.99.5 | WP_005435910.1 | -
IBTMr: Isobutyryl-CoA mutase | Butanoyl-CoA ⇌ Isobutyryl-CoA | cytosol | 5.4.99.13 | - | -
OOR2r: 2-ketoglutarate ferredoxin oxidoreductase | 2-Oxoglutarate + CoA + Ferredoxin (oxidized form 4:2) → CO2 + H+ + Succinyl-CoA + Ferredoxin (reduced form 4:2) | cytosol | - | - | -